Mycolic acid biosynthesis - Streptococcus agalactiae 138P
KEGG pathway sagp00074
Organism: Streptococcus agalactiae 138P (Prokaryotes > Bacteria > Bacilli > Streptococcus)
The steps and any description are KEGG's general ones. This genome's genes are matched to them by orthology.
Class: Metabolism > Lipid metabolism

Reactions:
  Malonyl-CoA + Acyl-carrier protein => Malonyl-[acyl-carrier protein]. Malonyl-CoA + Acyl-carrier protein <=> CoA + Malonyl-[acyl-carrier protein] (R01626, EC 2.3.1.39). Catalysed by [acyl-carrier-protein] S-malonyltransferase: V193_00640.
  Apo-[acyl-carrier protein] => Acyl-carrier protein. CoA + Apo-[acyl-carrier protein] <=> Adenosine 3',5'-bisphosphate + Acyl-carrier protein (R01625, EC 2.7.8.7). Catalysed by holo-[acyl-carrier protein] synthase: V193_07535.
